AGORA2 Helicobacter pylori Hp M2: Tyrosine metabolism
Organism: Helicobacter pylori Hp M2
6 reactions and 7 genes.
Reactions are grouped by the subsystem they have in other AGORA2 strains.

1. 3, 4-Dihydroxyphenylethyleneglycol:NAD+ Oxidoreductase, EC 1.1.1.1
   3,4-Dihydroxymandelaldehyde + H+ + NADH <-> 3,4-Dihydroxyphenylethyleneglycol + NAD+  (cytoplasm)
   Genes: AYS02_RS02625 or AYS02_RS07180

2. Arogenate dehydrogenase (NAD+), EC 1.3.1.43
   L-Arogenate + NAD+ <-> CO2 + NADH + L-tyrosine  (cytoplasm)
   Genes: 992118.3.1656_24.peg

3. Tyrosine Transaminase, EC 2.6.1.1, 2.6.1.5, 2.6.1.57, 2.6.1.9
   2-Oxoglutarate + L-tyrosine <-> 3-(4-hydroxyphenyl)pyruvate + L-glutamate  (cytoplasm)
   Genes: 992118.3.826_21.peg

4. prephenate dehydrogenase, EC 1.3.1.12
   NAD+ + Prephenate -> 3-(4-hydroxyphenyl)pyruvate + CO2 + NADH  (cytoplasm)
   Genes: 992118.3.1656_24.peg

5. PrephenateNADP+ oxidoreductase(decarboxylating), EC 1.3.1.13
   NADP+ + Prephenate -> 3-(4-hydroxyphenyl)pyruvate + CO2 + NADPH  (cytoplasm)
   Genes: AYS02_RS07960 or WP_000643513.1

6. ATP:[protein]-L-tyrosine O-phosphotransferase (receptor-type)
   ATP + H+ + Protein tyrosine <-> Protein Tyrosine Phosphate + ADP  (cytoplasm)
   Genes: WP_001168635.1